One subsystem of AGORA2 Escherichia coli KTE127, a genome-scale metabolic model of Escherichia coli KTE127, version 2.01: 15 reactions and 19 genes.

1. Erythrose 4-phosphate dehydrogenase, EC 1.2.1.72
   D-Erythrose 4-phosphate + H2O + NAD+ <-> 4-Phospho-D-erythronate + 2 H+ + NADH  (cytosol)
   Genes: 1182714.3.2355.peg

2. Erythronate 4-phosphate (4per) dehydrogenase, EC 1.1.1.290
   4-Phospho-D-erythronate + NAD+ <-> H+ + NADH + 2-Oxo-3-hydroxy-4-phosphobutanoate  (cytosol)
   Genes: 1182714.3.3460_3.peg

3. O-Phospho-4-hydroxy-L-threonine:2-oxoglutarate aminotransferase, EC 2.6.1.52
   L-glutamate + 2-Oxo-3-hydroxy-4-phosphobutanoate <-> 2-Oxoglutarate + O-Phospho-4-hydroxy-L-threonine  (cytosol)
   Genes: 1182714.3.1775.peg

4. 4-Hydroxy-L-threonine synthase, EC 4.2.3.1
   H2O + O-Phospho-4-hydroxy-L-threonine -> 4-Hydroxy-L-threonine + phosphate  (cytosol)
   Genes: A1YE_RS20495 or WP_000781055.1

5. NAD-dependent threonine 4-phosphate dehydrogenase, EC 1.1.1.262
   NAD+ + O-Phospho-4-hydroxy-L-threonine <-> 2-Amino-3-oxo-4-phosphonooxybutyrate + H+ + NADH  (cytosol)
   Genes: 1182714.3.817_6.peg

6. 4-hydroxythreonine-4-phosphate dehydrogenase, EC 1.1.1.262
   2-Amino-3-oxo-4-phosphonooxybutyrate + H+ -> 3-Amino-2-oxopropyl phosphate + CO2  (cytosol)
   Genes: WP_000241280.1 or A1YE_RS20265

7. pyridoxine 5-phosphate synthase, EC 2.6.99.2
   3-Amino-2-oxopropyl phosphate + 1-deoxy-D-xylulose 5-phosphate -> 2 H2O + H+ + Pyridoxine 5-phosphate + phosphate  (cytosol)
   Genes: 1182714.3.3687.peg

8. Pyridoxine 5-Phosphate Oxidase, EC 1.4.3.5
   O2 + Pyridoxine 5-phosphate -> Hydrogen peroxide + Pyridoxal 5-phosphate  (cytosol)
   Genes: 1182714.3.2561.peg

9. Pyridoxal 5-Phosphate Phosphatase, EC 3.1.3.74
   H2O + Pyridoxal 5-phosphate -> phosphate + Pyridoxal  (cytosol)
   Genes: 1182714.3.1619_16.peg

10. Pyridoxal Kinase, EC 2.7.1.35
   ATP + Pyridoxal -> ADP + H+ + Pyridoxal 5-phosphate  (cytosol)
   Genes: 1182714.3.2559_11.peg or 1182714.3.3540_11.peg

11. pyridoxine 5-phosphate oxidase (anaerboic, EC 1.4.3.5
   NAD+ + Pyridoxine 5-phosphate -> H+ + NADH + Pyridoxal 5-phosphate  (cytosol)

12. 4-(phosphonooxy)threonine:NAD oxidoreductase
   NAD+ + O-Phospho-4-hydroxy-L-threonine <-> 3-Amino-2-oxopropyl phosphate + CO2 + NADH  (cytosol)
   Genes: A1YE_RS20265 or WP_000241280.1

13. Pyridoxamine Kinase, EC 2.7.1.35
   ATP + Pyridoxamine -> ADP + H+ + Pyridoxamine 5-phosphate  (cytosol)
   Genes: (A1YE_RS07360 or A1YE_RS11985 or WP_001302086.1) or (A1YE_RS20500 or WP_000241652.1)

14. Pyridoxamine 5-Phosphate Oxidase, EC 1.4.3.5
   H2O + O2 + Pyridoxamine 5-phosphate -> Hydrogen peroxide + Ammonium + Pyridoxal 5-phosphate  (cytosol)
   Genes: A1YE_RS11975

15. Pyridoxine Kinase, EC 2.7.1.35
   ATP + Pyridoxine -> ADP + H+ + Pyridoxine 5-phosphate  (cytosol)
   Genes: (WP_001302086.1 or A1YE_RS11985 or A1YE_RS07360) or (WP_000241652.1 or A1YE_RS20500)

Subsystem: Vitamin B6 metabolism